Glycolysis / Gluconeogenesis in an organism or community that the file does not name
Subsystem of iPiccel952 (pnnl/p_celeri_GEM), a genome-scale metabolic model of an organism or community that the file does not name. It holds 29 reactions and 41 genes.

1. Aldose_1-epimerase (A1E), EC 5.1.3.3
   alpha-D-glucose -> beta-D-glucose  (cytosol)
   Genes: GENE4063185
   MetaNetX MNXR137960

2. Glucokinase/hexokinase_(glc-B) (GLUKB)
   ATP + beta-D-glucose -> ADP + beta-D-glucose 6-phosphate  (cytosol)
   Genes: GENE4064752 or GENE4067601
   MetaNetX MNXR138482

3. enolase,_mitochondria (ENOm), EC 4.2.1.11
   D-Glycerate 2-phosphate -> H2O + Phosphoenolpyruvate  (mitochondrion)
   Genes: GENE4065167
   Rhea 10164, 10165; KEGG R00658; MetaNetX MNXR97932

4. fructose-bisphosphate_aldolase (FBAh), EC 4.1.2.13
   beta-D-Fructose 1,6-bisphosphate -> Dihydroxyacetone phosphate + D-glyceraldehyde 3-phosphate  (chloroplast)
   Genes: GENE4066500 or GENE4068431 or GENE4067854 or GENE4062223 or GENE4066500 or GENE4068431 or GENE4067854 or GENE4062223 or GENE4068431 or GENE4062223 or GENE4067854 or GENE4066500
   KEGG R01070; MetaNetX MNXR99464

5. triosephosphate_isomerase (TPIh), EC 5.3.1.1
   D-glyceraldehyde 3-phosphate -> Dihydroxyacetone phosphate  (chloroplast)
   Genes: GENE4065450 or GENE4066558
   Rhea 18585, 18586; KEGG R01015; MetaNetX MNXR104918

6. Glucokinase/hexokinase, chloroplast (glc-B) (GLUKBh)
   ATP + beta-D-glucose -> ADP + beta-D-glucose 6-phosphate  (chloroplast)
   Genes: GENE4064752 or GENE4067601
   MetaNetX MNXR138482

7. glucose-6-phosphate isomerase, chloroplast (G6PIh), EC 5.1.3.15, 5.3.1.9
   beta-D-glucose 6-phosphate -> alpha-D-glucose 6 phosphate  (chloroplast)
   Genes: GENE4065295 or GENE4067753 or GENE4065295 or GENE4067753 or GENE4066202 or GENE4066202
   Rhea 16249, 16250; KEGG R02739; MetaNetX MNXR99911

8. phosphoglucomutase,_chloroplast (PGMTh), EC 5.4.2.2, 5.4.2.5
   alpha-D-glucose 6 phosphate -> D-Glucose 1-phosphate  (chloroplast)
   Genes: GENE4067541
   Rhea 23536, 23537; KEGG R00959; MetaNetX MNXR102528

9. glucose-6-phosphate isomerase (g6p-A) (PGIA), EC 5.3.1.9
   beta-D-Fructose 6-phosphate -> alpha-D-glucose 6 phosphate  (cytosol)
   Genes: GENE4065295 or GENE4067753 or GENE4065295 or GENE4067753
   KEGG R02740; MetaNetX MNXR102536

10. Glucose-6-phosphate_isomerase (G6PI), EC 5.1.3.15, 5.3.1.9
   alpha-D-glucose 6 phosphate -> beta-D-glucose 6-phosphate  (cytosol)
   Genes: GENE4065295 or GENE4067753 or GENE4065295 or GENE4067753 or GENE4066202 or GENE4066202
   MetaNetX MNXR99909

11. phosphoglucomutase (PGCM), EC 5.4.2.2, 5.4.2.5
   alpha-D-glucose 6 phosphate -> D-Glucose 1-phosphate  (cytosol)
   Genes: NF or GENE4067541
   Rhea 23536, 23537; KEGG R00959; MetaNetX MNXR102528

12. glucose-6-phosphate isomerase, chloroplast (g6p-B) (PGIBh), EC 5.3.1.9
   beta-D-Fructose 6-phosphate -> beta-D-glucose 6-phosphate  (chloroplast)
   Genes: GENE4065295 or GENE4067753 or GENE4065295 or GENE4067753
   KEGG R03321; MetaNetX MNXR99910

13. phosphoglycerate_mutase (PGM), EC 5.4.2.1, 5.4.2.11, 5.4.2.12
   3-Phospho-D-glycerate -> D-Glycerate 2-phosphate  (cytosol)
   Genes: NF or GENE4063218 or GENE4063855 or NF or GENE4068596 or GENE4066542 or GENE4064761
   Rhea 15901, 15902; KEGG R01518; MetaNetX MNXR102547

14. phosphoglycerate kinase, chloroplast (PGKh), EC 2.7.2.3
   3-Phospho-D-glycerate + ATP -> 3-Phospho-D-glyceroyl phosphate + ADP  (chloroplast)
   Genes: GENE4066618
   Rhea 14801, 14802; KEGG R01512; MetaNetX MNXR102538

15. phosphoglycerate kinase, mitochondrial (PGKm), EC 2.7.2.3
   3-Phospho-D-glyceroyl phosphate + ADP <-> 3-Phospho-D-glycerate + ATP  (mitochondrion)
   Rhea 14801, 14802; KEGG R01512; MetaNetX MNXR102538

16. phosphofructokinase,_cytosol (pfkCv)
   ATP + beta-D-Fructose 6-phosphate -> ADP + beta-D-Fructose 1,6-bisphosphate  (cytosol)

17. fructose-bisphosphate aldolase, cytosol (fbaCv)
   beta-D-Fructose 1,6-bisphosphate -> Dihydroxyacetone phosphate + D-glyceraldehyde 3-phosphate  (cytosol)

18. triosephosphate isomerase, cytosol (tpiCv)
   Dihydroxyacetone phosphate -> D-glyceraldehyde 3-phosphate  (cytosol)

19. Glyceraldehyde-3-phosphate_dehydrogenase (GAPD), EC 1.2.1.12, 1.2.1.59
   D-glyceraldehyde 3-phosphate + Nicotinamide adenine dinucleotide + Phosphate -> 3-Phospho-D-glyceroyl phosphate + Nicotinamide adenine dinucleotide - reduced  (cytosol)
   Rhea 10300, 10301; KEGG R01061; MetaNetX MNXR100040

20. pyruvate dehydrogenase (acetyl-transferring) (PDHam1hi), EC 1.2.4.1, 2.2.1.6, 4.1.1.1
   Pyruvate + Thiamine diphosphate -> 2-(alpha-Hydroxyethyl)thiamine diphosphate + CO2  (chloroplast)
   Genes: ((GENE4065162 or GENE4066142) and (GENE4063594 or GENE4067650 or GENE4064501)) or (GENE4067153 and (GENE4062729 or GENE4069942 or GENE4064185))
   KEGG R00014; MetaNetX MNXR102428

21. Pyruvate dehydrogenase (lipoamide), chloroplast irreversible (PDHam2hi), EC 1.2.4.1
   2-(alpha-Hydroxyethyl)thiamine diphosphate + Lipoamide -> S-Acetyldihydrolipoamide + Thiamine diphosphate  (chloroplast)
   Genes: ((GENE4065162 or GENE4066142) and (GENE4063594 or GENE4067650 or GENE4064501)) or (GENE4067153 and (GENE4062729 or GENE4069942 or GENE4064185))
   MetaNetX MNXR102429

22. pyruvate dehydrogenase (dihydrolipoamide acetyltransferase), chloroplast (PDHe2hr), EC 2.3.1.12, 2.3.1.168
   S-Acetyldihydrolipoamide + Coenzyme A -> Acetyl-CoA + Dihydrolipoamide  (chloroplast)
   Genes: GENE4066919 or GENE4062960 or GENE4062704
   MetaNetX MNXR102430

23. dihydrolipoamide dehydrogenase (E3), chloroplast (PDHe3hr), EC 1.8.1.4
   Dihydrolipoamide + Nicotinamide adenine dinucleotide -> Lipoamide + Nicotinamide adenine dinucleotide - reduced  (chloroplast)
   Rhea 33059, 33060; KEGG R01698; MetaNetX MNXR100066

24. Pyruvate decarboxylase, chloroplast (PDCh), EC 4.1.1.1
   2-(alpha-Hydroxyethyl)thiamine diphosphate -> Acetaldehyde + Thiamine diphosphate  (chloroplast)
   KEGG R00755; MetaNetX MNXR102421

25. pyruvate dehydrogenase (lipoamide), mitochondrial irreversible (PDHam1mi), EC 1.2.4.1, 2.2.1.6, 4.1.1.1
   Pyruvate + Thiamine diphosphate -> 2-(alpha-Hydroxyethyl)thiamine diphosphate + CO2  (mitochondrion)
   Genes: ((GENE4067650 or GENE4063594 or GENE4064501) and (GENE4066142 or GENE4065162 or GENE4068455)) or ((GENE4067650 or GENE4063594 or GENE4064501) and (GENE4063602 or GENE4066071)) or (GENE4067153 and (GENE4062729 or GENE4069942 or GENE4064185))
   KEGG R00014; MetaNetX MNXR102428

26. Pyruvate dehydrogenase (lipoamide), mitochondrial irreversible (PDHam2mi), EC 1.2.4.1
   2-(alpha-Hydroxyethyl)thiamine diphosphate + Lipoamide -> S-Acetyldihydrolipoamide + Thiamine diphosphate  (mitochondrion)
   Genes: ((GENE4067650 or GENE4063594 or GENE4064501) and (GENE4066142 or GENE4065162 or GENE4068455)) or ((GENE4067650 or GENE4063594 or GENE4064501) and (GENE4063602 or GENE4066071)) or (GENE4067153 and (GENE4062729 or GENE4069942 or GENE4064185))
   MetaNetX MNXR102429

27. pyruvate dehydrogenase (dihydrolipoamide acetyltransferase) (PDHe2r), EC 2.3.1.12, 2.3.1.168
   S-Acetyldihydrolipoamide + Coenzyme A -> Acetyl-CoA + Dihydrolipoamide  (mitochondrion)
   Genes: GENE4062960 or GENE4066919 or GENE4066041 or GENE4062704 or GENE4066919 or GENE4062960 or GENE4062704 or GENE4066041
   MetaNetX MNXR102430

28. dihydrolipoamide dehydrogenase (E3), mitochondrial (PDHe3mr), EC 1.8.1.4
   Dihydrolipoamide + Nicotinamide adenine dinucleotide -> Lipoamide + Nicotinamide adenine dinucleotide - reduced  (mitochondrion)
   Genes: GENE4066856 or GENE4067653 or GENE4065200 or GENE4062721 or GENE4066856 or GENE4067653 or GENE4065200 or GENE4062721
   Rhea 33059, 33060; KEGG R01698; MetaNetX MNXR100066

29. Pyruvate_decarboxylase (PDCm), EC 4.1.1.1
   2-(alpha-Hydroxyethyl)thiamine diphosphate -> Acetaldehyde + Thiamine diphosphate  (mitochondrion)
   Genes: GENE4063602 or GENE4066071
   KEGG R00755; MetaNetX MNXR102421